Lactobacillus brevis TMW 1.6 (Tjmoutinho/Lactobacillus): Fatty acid biosynthesis
Organism: Levilactobacillus brevis
18 reactions and 4 genes.
The model file names no subsystems; reactions are grouped by the subsystem or pathway that their identifiers have in BiGG, VMH, KEGG or MetaCyc, so a group may be only a fragment of its pathway.

- NADH + 2 H+ + (2E)-Dodecenoyl-[acp] => NAD + Dodecanoyl-ACP in the cytosol. Dodecanoyl-[acyl-carrier protein]:malonyl-CoA C-acyltransferase(decarboxylating, oxoacyl- and enoyl-reducing) (EC 1.3.1.9, 2.3.1.86), encoded by 1580__SBML_DOT3SBML_DOT__peg_._201.
- Dodecanoyl-ACP + Malonyl-acyl-carrierprotein- => CO2 + 3-oxotetradecanoyl-acp + ACP in the cytosol. dodecanoyl-[acyl-carrier-protein]:malonyl-[acyl-carrier-protein] C-acyltransferase (decarboxylating) (EC 2.3.1.179, 2.3.1.180, 2.3.1.41), encoded by 1580__SBML_DOT3SBML_DOT__peg_._191 and 1580__SBML_DOT3SBML_DOT__peg_._195.
- CoA + H+ + hexadecanoyl-acp <=> Palmitoyl-CoA + ACP in the cytosol. [Acyl-carrier-protein] acetyltransferase, encoded by 1580__SBML_DOT3SBML_DOT__peg_._193.
- H+ + Malonyl-CoA + ACP <=> CoA + Malonyl-acyl-carrierprotein- in the cytosol. Malonyl-CoA:[acyl-carrier-protein] S-malonyltransferase (EC 2.3.1.39, 2.3.1.85, 2.3.1.86), encoded by 1580__SBML_DOT3SBML_DOT__peg_._193.
- Butyryl-ACP + Malonyl-acyl-carrierprotein- => CO2 + 3-Oxohexanoyl-[acp] + ACP in the cytosol. butyryl-[acyl-carrier protein]:malonyl-[acyl-carrier-protein] C-acyltransferase (decarboxylating) (EC 2.3.1.179, 2.3.1.180, 2.3.1.41), encoded by 1580__SBML_DOT3SBML_DOT__peg_._191 and 1580__SBML_DOT3SBML_DOT__peg_._195.
- Acetyl-CoA + ACP <=> CoA + Acetyl-ACP in the cytosol. acetyl-CoA:[acyl-carrier-protein] S-acetyltransferase (EC 2.3.1.179, 2.3.1.180, 2.3.1.38), encoded by 1580__SBML_DOT3SBML_DOT__peg_._191 and 1580__SBML_DOT3SBML_DOT__peg_._195.
- Malonyl-acyl-carrierprotein- + Acetyl-ACP => CO2 + Acetoacetyl-ACP + ACP in the cytosol. Acyl-[acyl-carrier-protein]:malonyl-[acyl-carrier-protein] C-acyltransferase (decarboxylating) (EC 2.3.1.179, 2.3.1.180, 2.3.1.41), encoded by 1580__SBML_DOT3SBML_DOT__peg_._191 and 1580__SBML_DOT3SBML_DOT__peg_._195.
- H+ + Hexanoyl-ACP + Malonyl-acyl-carrierprotein- => CO2 + 3-oxooctanoyl-acp + ACP in the cytosol. hexanoyl-[acyl-carrier protein]:malonyl-[acyl-carrier-protein] C-acyltransferase (decarboxylating) (EC 2.3.1.179, 2.3.1.180, 2.3.1.41), encoded by 1580__SBML_DOT3SBML_DOT__peg_._191 and 1580__SBML_DOT3SBML_DOT__peg_._195.
- Decanoyl-ACP + Malonyl-acyl-carrierprotein- => CO2 + 3-oxododecanoyl-acp + ACP in the cytosol. Decanoyl-[acyl-carrier protein]:malonyl-[acyl-carrier-protein] C-acyltransferase (decarboxylating) (EC 2.3.1.179, 2.3.1.180, 2.3.1.41), encoded by 1580__SBML_DOT3SBML_DOT__peg_._191 and 1580__SBML_DOT3SBML_DOT__peg_._195.
- Myristoyl-ACP + Malonyl-acyl-carrierprotein- => CO2 + 3-oxohexadecanoyl-acp + ACP in the cytosol. Tetradecanoyl-[acyl-carrier protein]:malonyl-[acyl-carrier-protein] C-acyltransferase (decarboxylating) (EC 2.3.1.179, 2.3.1.180, 2.3.1.41), encoded by 1580__SBML_DOT3SBML_DOT__peg_._191 and 1580__SBML_DOT3SBML_DOT__peg_._195.
- Octanoyl-ACP + Malonyl-acyl-carrierprotein- => CO2 + 3-oxodecanoyl-acp + ACP in the cytosol. Octanoyl-[acyl-carrier protein]:malonyl-[acyl-carrier-protein] C-acyltransferase (decarboxylating) (EC 2.3.1.179, 2.3.1.180, 2.3.1.41), encoded by 1580__SBML_DOT3SBML_DOT__peg_._191 and 1580__SBML_DOT3SBML_DOT__peg_._195.
- NADH + 2 H+ + (2E)-Decenoyl-[acp] => NAD + Decanoyl-ACP in the cytosol. Decanoyl-[acyl-carrier protein]:malonyl-CoA C-acyltransferase(decarboxylating, oxoacyl- and enoyl-reducing) (EC 1.3.1.9, 2.3.1.86), encoded by 1580__SBML_DOT3SBML_DOT__peg_._201.
- NADH + 2 H+ + But-2-enoyl-[acyl-carrier protein] => NAD + Butyryl-ACP in the cytosol. Butyryl-[acyl-carrier protein]:malonyl-CoA C-acyltransferase(decarboxylating, oxoacyl- and enoyl-reducing) (EC 1.3.1.9, 2.3.1.86), encoded by 1580__SBML_DOT3SBML_DOT__peg_._201.
- NADH + H+ + (2E)-Octadecenoyl-[acp] <=> NAD + Stearoyl-[acyl-carrier protein] in the cytosol. rxn07579 (EC 1.3.1.-, 1.3.1.9), encoded by 1580__SBML_DOT3SBML_DOT__peg_._201.
- NADH + H+ + (2E)-Octenoyl-[acp] => NAD + Octanoyl-ACP in the cytosol. Octanoyl-[acyl-carrier protein]:malonyl-CoA C-acyltransferase(decarboxylating, oxoacyl- and enoyl-reducing) (EC 1.3.1.9, 2.3.1.86), encoded by 1580__SBML_DOT3SBML_DOT__peg_._201.
- NADH + H+ + (2E)-Hexadecenoyl-[acp] => NAD + hexadecanoyl-acp in the cytosol. Hexadecanoyl-[acyl-carrier protein]:malonyl-CoA C-acyltransferase(decarboxylating, oxoacyl- and enoyl-reducing) (EC 1.3.1.9, 2.3.1.86), encoded by 1580__SBML_DOT3SBML_DOT__peg_._201.
- NADH + 2 H+ + (2E)-Tetradecenoyl-[acp] => NAD + Myristoyl-ACP in the cytosol. Tetradecanoyl-[acyl-carrier protein]:malonyl-CoA C-acyltransferase(decarboxylating, oxoacyl- and enoyl-reducing) (EC 1.3.1.9, 2.3.1.86), encoded by 1580__SBML_DOT3SBML_DOT__peg_._201.
- NADH + H+ + (2E)-Hexenoyl-[acp] => NAD + Hexanoyl-ACP in the cytosol. Hexanoyl-[acyl-carrier protein]:malonyl-CoA C-acyltransferase(decarboxylating, oxoacyl- and enoyl-reducing) (EC 1.3.1.9, 2.3.1.86), encoded by 1580__SBML_DOT3SBML_DOT__peg_._201.